blankName (QuantitativeBiology/ai-hackathon-humangem): Protein assembly
Organism: Homo sapiens
24 reactions and 13 genes.

reaction | equation | compartment | EC | gene rule | PMID
MAR05151 | 1827 ATP + 13 glycyl-tRNA(gly) + 1828 H2O + 63 L-alanyl-tRNA(ala) + 27 L-arginyl-tRNA(arg) + 17 L-asparaginyl-tRNA(asn) + 36 L-aspartyl-tRNA(asp) + 35 L-cysteinyl-tRNA(cys) + 20 L-glutaminyl-tRNA(gln) + 62 L-glutamyl-tRNA(glu) + 16 L-histidyl-tRNA(his) + 9 L-isoleucyl-tRNA(ile) + 64 L-leucyl-tRNA(leu) + 60 L-lysyl-tRNA(lys) + 7 L-methionyl-tRNA(met) + 35 L-phenylalanyl-tRNA(phe) + 24 L-prolyl-tRNA(pro) + 28 L-seryl-tRNA(ser) + 29 L-threonyl-tRNA(thr) + 2 L-tryptophanyl-tRNA(trp) + 19 L-tyrosyl-tRNA(tyr) + 43 L-valyl-tRNA(val) -> 1827 ADP + albumin + 2425 H+ + 1827 Pi + 63 tRNA(ala) + 27 tRNA(arg) + 17 tRNA(asn) + 36 tRNA(asp) + 35 tRNA(cys) + 20 tRNA(gln) + 62 tRNA(glu) + 13 tRNA(gly) + 16 tRNA(his) + 9 tRNA(ile) + 64 tRNA(leu) + 60 tRNA(lys) + 7 tRNA(met) + 35 tRNA(phe) + 24 tRNA(pro) + 28 tRNA(ser) + 29 tRNA(thr) + 2 tRNA(trp) + 19 tRNA(tyr) + 43 tRNA(val) | cytosol | - | ALB | -
MAR05152 | 1269 ATP + 16 glycyl-tRNA(gly) + 1270 H2O + 34 L-alanyl-tRNA(ala) + 16 L-arginyl-tRNA(arg) + 19 L-asparaginyl-tRNA(asn) + 25 L-aspartyl-tRNA(asp) + 3 L-cysteinyl-tRNA(cys) + 17 L-glutaminyl-tRNA(gln) + 29 L-glutamyl-tRNA(glu) + 9 L-histidyl-tRNA(his) + 20 L-isoleucyl-tRNA(ile) + 59 L-leucyl-tRNA(leu) + 26 L-lysyl-tRNA(lys) + 14 L-methionyl-tRNA(met) + 25 L-phenylalanyl-tRNA(phe) + 16 L-prolyl-tRNA(pro) + 30 L-seryl-tRNA(ser) + 29 L-threonyl-tRNA(thr) + 3 L-tryptophanyl-tRNA(trp) + 9 L-tyrosyl-tRNA(tyr) + 24 L-valyl-tRNA(val) -> 1269 ADP + antichymotrypsin + 1680 H+ + 1269 Pi + 34 tRNA(ala) + 16 tRNA(arg) + 19 tRNA(asn) + 25 tRNA(asp) + 3 tRNA(cys) + 17 tRNA(gln) + 29 tRNA(glu) + 16 tRNA(gly) + 9 tRNA(his) + 20 tRNA(ile) + 59 tRNA(leu) + 26 tRNA(lys) + 14 tRNA(met) + 25 tRNA(phe) + 16 tRNA(pro) + 30 tRNA(ser) + 29 tRNA(thr) + 3 tRNA(trp) + 9 tRNA(tyr) + 24 tRNA(val) | cytosol | - | SERPINA3 | -
MAR05153 | 1254 ATP + 24 glycyl-tRNA(gly) + 1255 H2O + 26 L-alanyl-tRNA(ala) + 7 L-arginyl-tRNA(arg) + 19 L-asparaginyl-tRNA(asn) + 24 L-aspartyl-tRNA(asp) + 3 L-cysteinyl-tRNA(cys) + 18 L-glutaminyl-tRNA(gln) + 32 L-glutamyl-tRNA(glu) + 13 L-histidyl-tRNA(his) + 20 L-isoleucyl-tRNA(ile) + 51 L-leucyl-tRNA(leu) + 34 L-lysyl-tRNA(lys) + 10 L-methionyl-tRNA(met) + 27 L-phenylalanyl-tRNA(phe) + 19 L-prolyl-tRNA(pro) + 25 L-seryl-tRNA(ser) + 30 L-threonyl-tRNA(thr) + 3 L-tryptophanyl-tRNA(trp) + 6 L-tyrosyl-tRNA(tyr) + 27 L-valyl-tRNA(val) -> 1254 ADP + antitrypsin + 1657 H+ + 1254 Pi + 26 tRNA(ala) + 7 tRNA(arg) + 19 tRNA(asn) + 24 tRNA(asp) + 3 tRNA(cys) + 18 tRNA(gln) + 32 tRNA(glu) + 24 tRNA(gly) + 13 tRNA(his) + 20 tRNA(ile) + 51 tRNA(leu) + 34 tRNA(lys) + 10 tRNA(met) + 27 tRNA(phe) + 19 tRNA(pro) + 25 tRNA(ser) + 30 tRNA(thr) + 3 tRNA(trp) + 6 tRNA(tyr) + 27 tRNA(val) | cytosol | - | SERPINA1 | -
MAR05154 | 13683 ATP + 207 glycyl-tRNA(gly) + 13684 H2O + 275 L-alanyl-tRNA(ala) + 150 L-arginyl-tRNA(arg) + 247 L-asparaginyl-tRNA(asn) + 233 L-aspartyl-tRNA(asp) + 25 L-cysteinyl-tRNA(cys) + 230 L-glutaminyl-tRNA(gln) + 298 L-glutamyl-tRNA(glu) + 115 L-histidyl-tRNA(his) + 285 L-isoleucyl-tRNA(ile) + 533 L-leucyl-tRNA(leu) + 357 L-lysyl-tRNA(lys) + 79 L-methionyl-tRNA(met) + 224 L-phenylalanyl-tRNA(phe) + 171 L-prolyl-tRNA(pro) + 392 L-seryl-tRNA(ser) + 300 L-threonyl-tRNA(thr) + 37 L-tryptophanyl-tRNA(trp) + 151 L-tyrosyl-tRNA(tyr) + 252 L-valyl-tRNA(val) -> 13683 ADP + apoB100 + 18220 H+ + 13683 Pi + 275 tRNA(ala) + 150 tRNA(arg) + 247 tRNA(asn) + 233 tRNA(asp) + 25 tRNA(cys) + 230 tRNA(gln) + 298 tRNA(glu) + 207 tRNA(gly) + 115 tRNA(his) + 285 tRNA(ile) + 533 tRNA(leu) + 357 tRNA(lys) + 79 tRNA(met) + 224 tRNA(phe) + 171 tRNA(pro) + 392 tRNA(ser) + 300 tRNA(thr) + 37 tRNA(trp) + 151 tRNA(tyr) + 252 tRNA(val) | cytosol | - | APOB | -
MAR05155 | 372 ATP + 6 glycyl-tRNA(gly) + 373 H2O + 11 L-alanyl-tRNA(ala) + 9 L-arginyl-tRNA(arg) + L-asparaginyl-tRNA(asn) + 8 L-aspartyl-tRNA(asp) + 2 L-cysteinyl-tRNA(cys) + 7 L-glutaminyl-tRNA(gln) + 5 L-glutamyl-tRNA(glu) + L-histidyl-tRNA(his) + 4 L-isoleucyl-tRNA(ile) + 20 L-leucyl-tRNA(leu) + 4 L-lysyl-tRNA(lys) + 5 L-methionyl-tRNA(met) + 3 L-phenylalanyl-tRNA(phe) + 9 L-prolyl-tRNA(pro) + 8 L-seryl-tRNA(ser) + 6 L-threonyl-tRNA(thr) + 4 L-tyrosyl-tRNA(tyr) + 11 L-valyl-tRNA(val) -> 372 ADP + apo-[ACP] + 496 H+ + 372 Pi + 11 tRNA(ala) + 9 tRNA(arg) + tRNA(asn) + 8 tRNA(asp) + 2 tRNA(cys) + 7 tRNA(gln) + 5 tRNA(glu) + 6 tRNA(gly) + tRNA(his) + 4 tRNA(ile) + 20 tRNA(leu) + 4 tRNA(lys) + 5 tRNA(met) + 3 tRNA(phe) + 9 tRNA(pro) + 8 tRNA(ser) + 6 tRNA(thr) + 4 tRNA(tyr) + 11 tRNA(val) | cytosol | - | - | -
MAR05156 | 261 ATP + 3 glycyl-tRNA(gly) + 262 H2O + 3 L-alanyl-tRNA(ala) + L-arginyl-tRNA(arg) + L-asparaginyl-tRNA(asn) + 13 L-aspartyl-tRNA(asp) + L-cysteinyl-tRNA(cys) + 3 L-glutaminyl-tRNA(gln) + 9 L-glutamyl-tRNA(glu) + L-histidyl-tRNA(his) + 8 L-isoleucyl-tRNA(ile) + 10 L-leucyl-tRNA(leu) + 7 L-lysyl-tRNA(lys) + 5 L-methionyl-tRNA(met) + 3 L-phenylalanyl-tRNA(phe) + 5 L-prolyl-tRNA(pro) + 3 L-seryl-tRNA(ser) + L-threonyl-tRNA(thr) + 4 L-tyrosyl-tRNA(tyr) + 6 L-valyl-tRNA(val) -> 261 ADP + 334 H+ + mitoApo-[ACP] + 261 Pi + 3 tRNA(ala) + tRNA(arg) + tRNA(asn) + 13 tRNA(asp) + tRNA(cys) + 3 tRNA(gln) + 9 tRNA(glu) + 3 tRNA(gly) + tRNA(his) + 8 tRNA(ile) + 10 tRNA(leu) + 7 tRNA(lys) + 5 tRNA(met) + 3 tRNA(phe) + 5 tRNA(pro) + 3 tRNA(ser) + tRNA(thr) + 4 tRNA(tyr) + 6 tRNA(val) | cytosol | - | - | -
MAR05157 | 249 ATP + 3 glycyl-tRNA(gly) + 250 H2O + 5 L-alanyl-tRNA(ala) + 4 L-arginyl-tRNA(arg) + L-asparaginyl-tRNA(asn) + 4 L-aspartyl-tRNA(asp) + 3 L-glutaminyl-tRNA(gln) + 8 L-glutamyl-tRNA(glu) + 4 L-isoleucyl-tRNA(ile) + 12 L-leucyl-tRNA(leu) + 9 L-lysyl-tRNA(lys) + 2 L-methionyl-tRNA(met) + 4 L-phenylalanyl-tRNA(phe) + 4 L-prolyl-tRNA(pro) + 9 L-seryl-tRNA(ser) + 3 L-threonyl-tRNA(thr) + L-tryptophanyl-tRNA(trp) + 7 L-valyl-tRNA(val) -> 249 ADP + apoC1 + 333 H+ + 249 Pi + 5 tRNA(ala) + 4 tRNA(arg) + tRNA(asn) + 4 tRNA(asp) + 3 tRNA(gln) + 8 tRNA(glu) + 3 tRNA(gly) + 4 tRNA(ile) + 12 tRNA(leu) + 9 tRNA(lys) + 2 tRNA(met) + 4 tRNA(phe) + 4 tRNA(pro) + 9 tRNA(ser) + 3 tRNA(thr) + tRNA(trp) + 7 tRNA(val) | cytosol | - | APOC1 | -
MAR05158 | 303 ATP + 5 glycyl-tRNA(gly) + 304 H2O + 7 L-alanyl-tRNA(ala) + 2 L-arginyl-tRNA(arg) + L-asparaginyl-tRNA(asn) + 4 L-aspartyl-tRNA(asp) + 8 L-glutaminyl-tRNA(gln) + 8 L-glutamyl-tRNA(glu) + L-isoleucyl-tRNA(ile) + 15 L-leucyl-tRNA(leu) + 6 L-lysyl-tRNA(lys) + 3 L-methionyl-tRNA(met) + 4 L-phenylalanyl-tRNA(phe) + 5 L-prolyl-tRNA(pro) + 9 L-seryl-tRNA(ser) + 10 L-threonyl-tRNA(thr) + L-tryptophanyl-tRNA(trp) + 5 L-tyrosyl-tRNA(tyr) + 7 L-valyl-tRNA(val) -> 303 ADP + apoC2 + 400 H+ + 303 Pi + 7 tRNA(ala) + 2 tRNA(arg) + tRNA(asn) + 4 tRNA(asp) + 8 tRNA(gln) + 8 tRNA(glu) + 5 tRNA(gly) + tRNA(ile) + 15 tRNA(leu) + 6 tRNA(lys) + 3 tRNA(met) + 4 tRNA(phe) + 5 tRNA(pro) + 9 tRNA(ser) + 10 tRNA(thr) + tRNA(trp) + 5 tRNA(tyr) + 7 tRNA(val) | cytosol | - | APOC2 | -
MAR05159 | 297 ATP + 3 glycyl-tRNA(gly) + 298 H2O + 15 L-alanyl-tRNA(ala) + 4 L-arginyl-tRNA(arg) + 7 L-aspartyl-tRNA(asp) + 6 L-glutaminyl-tRNA(gln) + 5 L-glutamyl-tRNA(glu) + L-histidyl-tRNA(his) + 11 L-leucyl-tRNA(leu) + 6 L-lysyl-tRNA(lys) + 3 L-methionyl-tRNA(met) + 4 L-phenylalanyl-tRNA(phe) + 3 L-prolyl-tRNA(pro) + 12 L-seryl-tRNA(ser) + 5 L-threonyl-tRNA(thr) + 3 L-tryptophanyl-tRNA(trp) + 2 L-tyrosyl-tRNA(tyr) + 9 L-valyl-tRNA(val) -> 297 ADP + apoC3 + 394 H+ + 297 Pi + 15 tRNA(ala) + 4 tRNA(arg) + 7 tRNA(asp) + 6 tRNA(gln) + 5 tRNA(glu) + 3 tRNA(gly) + tRNA(his) + 11 tRNA(leu) + 6 tRNA(lys) + 3 tRNA(met) + 4 tRNA(phe) + 3 tRNA(pro) + 12 tRNA(ser) + 5 tRNA(thr) + 3 tRNA(trp) + 2 tRNA(tyr) + 9 tRNA(val) | cytosol | - | APOC3 | -
MAR05160 | 8022 ATP + 262 glycyl-tRNA(gly) + 8023 H2O + 134 L-alanyl-tRNA(ala) + 134 L-arginyl-tRNA(arg) + 138 L-asparaginyl-tRNA(asn) + 176 L-aspartyl-tRNA(asp) + 48 L-cysteinyl-tRNA(cys) + 110 L-glutaminyl-tRNA(gln) + 186 L-glutamyl-tRNA(glu) + 62 L-histidyl-tRNA(his) + 104 L-isoleucyl-tRNA(ile) + 166 L-leucyl-tRNA(leu) + 154 L-lysyl-tRNA(lys) + 48 L-methionyl-tRNA(met) + 98 L-phenylalanyl-tRNA(phe) + 114 L-prolyl-tRNA(pro) + 278 L-seryl-tRNA(ser) + 182 L-threonyl-tRNA(thr) + 60 L-tryptophanyl-tRNA(trp) + 98 L-tyrosyl-tRNA(tyr) + 122 L-valyl-tRNA(val) -> 8022 ADP + fibrinogen + 10622 H+ + 8022 Pi + 134 tRNA(ala) + 134 tRNA(arg) + 138 tRNA(asn) + 176 tRNA(asp) + 48 tRNA(cys) + 110 tRNA(gln) + 186 tRNA(glu) + 262 tRNA(gly) + 62 tRNA(his) + 104 tRNA(ile) + 166 tRNA(leu) + 154 tRNA(lys) + 48 tRNA(met) + 98 tRNA(phe) + 114 tRNA(pro) + 278 tRNA(ser) + 182 tRNA(thr) + 60 tRNA(trp) + 98 tRNA(tyr) + 122 tRNA(val) | cytosol | - | FGA | -
MAR05161 | 1218 ATP + 31 glycyl-tRNA(gly) + 1219 H2O + 30 L-alanyl-tRNA(ala) + 9 L-arginyl-tRNA(arg) + 21 L-asparaginyl-tRNA(asn) + 25 L-aspartyl-tRNA(asp) + 12 L-cysteinyl-tRNA(cys) + 17 L-glutaminyl-tRNA(gln) + 25 L-glutamyl-tRNA(glu) + 13 L-histidyl-tRNA(his) + 18 L-isoleucyl-tRNA(ile) + 31 L-leucyl-tRNA(leu) + 35 L-lysyl-tRNA(lys) + 5 L-methionyl-tRNA(met) + 8 L-phenylalanyl-tRNA(phe) + 21 L-prolyl-tRNA(pro) + 18 L-seryl-tRNA(ser) + 22 L-threonyl-tRNA(thr) + 8 L-tryptophanyl-tRNA(trp) + 21 L-tyrosyl-tRNA(tyr) + 36 L-valyl-tRNA(val) -> 1218 ADP + 1618 H+ + haptoglobin + 1218 Pi + 30 tRNA(ala) + 9 tRNA(arg) + 21 tRNA(asn) + 25 tRNA(asp) + 12 tRNA(cys) + 17 tRNA(gln) + 25 tRNA(glu) + 31 tRNA(gly) + 13 tRNA(his) + 18 tRNA(ile) + 31 tRNA(leu) + 35 tRNA(lys) + 5 tRNA(met) + 8 tRNA(phe) + 21 tRNA(pro) + 18 tRNA(ser) + 22 tRNA(thr) + 8 tRNA(trp) + 21 tRNA(tyr) + 36 tRNA(val) | cytosol | - | - | -
MAR05162 | 2430 ATP + 62 glycyl-tRNA(gly) + 2431 H2O + 37 L-alanyl-tRNA(ala) + 42 L-arginyl-tRNA(arg) + 40 L-asparaginyl-tRNA(asn) + 36 L-aspartyl-tRNA(asp) + 48 L-cysteinyl-tRNA(cys) + 31 L-glutaminyl-tRNA(gln) + 56 L-glutamyl-tRNA(glu) + 24 L-histidyl-tRNA(his) + 22 L-isoleucyl-tRNA(ile) + 48 L-leucyl-tRNA(leu) + 49 L-lysyl-tRNA(lys) + 11 L-methionyl-tRNA(met) + 21 L-phenylalanyl-tRNA(phe) + 69 L-prolyl-tRNA(pro) + 56 L-seryl-tRNA(ser) + 61 L-threonyl-tRNA(thr) + 19 L-tryptophanyl-tRNA(trp) + 30 L-tyrosyl-tRNA(tyr) + 48 L-valyl-tRNA(val) -> 2430 ADP + 3239 H+ + 2430 Pi + plasminogen + 37 tRNA(ala) + 42 tRNA(arg) + 40 tRNA(asn) + 36 tRNA(asp) + 48 tRNA(cys) + 31 tRNA(gln) + 56 tRNA(glu) + 62 tRNA(gly) + 24 tRNA(his) + 22 tRNA(ile) + 48 tRNA(leu) + 49 tRNA(lys) + 11 tRNA(met) + 21 tRNA(phe) + 69 tRNA(pro) + 56 tRNA(ser) + 61 tRNA(thr) + 19 tRNA(trp) + 30 tRNA(tyr) + 48 tRNA(val) | cytosol | - | PLG | -
MAR05163 | 1866 ATP + 49 glycyl-tRNA(gly) + 1867 H2O + 42 L-alanyl-tRNA(ala) + 44 L-arginyl-tRNA(arg) + 25 L-asparaginyl-tRNA(asn) + 35 L-aspartyl-tRNA(asp) + 26 L-cysteinyl-tRNA(cys) + 26 L-glutaminyl-tRNA(gln) + 51 L-glutamyl-tRNA(glu) + 13 L-histidyl-tRNA(his) + 22 L-isoleucyl-tRNA(ile) + 51 L-leucyl-tRNA(leu) + 29 L-lysyl-tRNA(lys) + 9 L-methionyl-tRNA(met) + 21 L-phenylalanyl-tRNA(phe) + 33 L-prolyl-tRNA(pro) + 38 L-seryl-tRNA(ser) + 36 L-threonyl-tRNA(thr) + 14 L-tryptophanyl-tRNA(trp) + 21 L-tyrosyl-tRNA(tyr) + 37 L-valyl-tRNA(val) -> 1866 ADP + 2475 H+ + 1866 Pi + prothrombin + 42 tRNA(ala) + 44 tRNA(arg) + 25 tRNA(asn) + 35 tRNA(asp) + 26 tRNA(cys) + 26 tRNA(gln) + 51 tRNA(glu) + 49 tRNA(gly) + 13 tRNA(his) + 22 tRNA(ile) + 51 tRNA(leu) + 29 tRNA(lys) + 9 tRNA(met) + 21 tRNA(phe) + 33 tRNA(pro) + 38 tRNA(ser) + 36 tRNA(thr) + 14 tRNA(trp) + 21 tRNA(tyr) + 37 tRNA(val) | cytosol | - | F2 | -
MAR05164 | 2094 ATP + 52 glycyl-tRNA(gly) + 2095 H2O + 61 L-alanyl-tRNA(ala) + 27 L-arginyl-tRNA(arg) + 34 L-asparaginyl-tRNA(asn) + 45 L-aspartyl-tRNA(asp) + 40 L-cysteinyl-tRNA(cys) + 17 L-glutaminyl-tRNA(gln) + 42 L-glutamyl-tRNA(glu) + 19 L-histidyl-tRNA(his) + 15 L-isoleucyl-tRNA(ile) + 65 L-leucyl-tRNA(leu) + 58 L-lysyl-tRNA(lys) + 10 L-methionyl-tRNA(met) + 28 L-phenylalanyl-tRNA(phe) + 32 L-prolyl-tRNA(pro) + 41 L-seryl-tRNA(ser) + 30 L-threonyl-tRNA(thr) + 8 L-tryptophanyl-tRNA(trp) + 26 L-tyrosyl-tRNA(tyr) + 48 L-valyl-tRNA(val) -> MAM00186c + 2094 ADP + 2790 H+ + 2094 Pi + 61 tRNA(ala) + 27 tRNA(arg) + 34 tRNA(asn) + 45 tRNA(asp) + 40 tRNA(cys) + 17 tRNA(gln) + 42 tRNA(glu) + 52 tRNA(gly) + 19 tRNA(his) + 15 tRNA(ile) + 65 tRNA(leu) + 58 tRNA(lys) + 10 tRNA(met) + 28 tRNA(phe) + 32 tRNA(pro) + 41 tRNA(ser) + 30 tRNA(thr) + 8 tRNA(trp) + 26 tRNA(tyr) + 48 tRNA(val) | cytosol | - | TFRC | -
MAR05165 | 951 ATP + 18 glycyl-tRNA(gly) + 952 H2O + 39 L-alanyl-tRNA(ala) + 34 L-arginyl-tRNA(arg) + L-asparaginyl-tRNA(asn) + 11 L-aspartyl-tRNA(asp) + 2 L-cysteinyl-tRNA(cys) + 32 L-glutaminyl-tRNA(gln) + 40 L-glutamyl-tRNA(glu) + 2 L-histidyl-tRNA(his) + 2 L-isoleucyl-tRNA(ile) + 41 L-leucyl-tRNA(leu) + 13 L-lysyl-tRNA(lys) + 8 L-methionyl-tRNA(met) + 4 L-phenylalanyl-tRNA(phe) + 8 L-prolyl-tRNA(pro) + 14 L-seryl-tRNA(ser) + 12 L-threonyl-tRNA(thr) + 8 L-tryptophanyl-tRNA(trp) + 4 L-tyrosyl-tRNA(tyr) + 24 L-valyl-tRNA(val) -> 951 ADP + apoE + 1264 H+ + 951 Pi + 39 tRNA(ala) + 34 tRNA(arg) + tRNA(asn) + 11 tRNA(asp) + 2 tRNA(cys) + 32 tRNA(gln) + 40 tRNA(glu) + 18 tRNA(gly) + 2 tRNA(his) + 2 tRNA(ile) + 41 tRNA(leu) + 13 tRNA(lys) + 8 tRNA(met) + 4 tRNA(phe) + 8 tRNA(pro) + 14 tRNA(ser) + 12 tRNA(thr) + 8 tRNA(trp) + 4 tRNA(tyr) + 24 tRNA(val) | cytosol | - | APOE | -
MAR05166 | 801 ATP + 11 glycyl-tRNA(gly) + 802 H2O + 23 L-alanyl-tRNA(ala) + 17 L-arginyl-tRNA(arg) + 5 L-asparaginyl-tRNA(asn) + 16 L-aspartyl-tRNA(asp) + 19 L-glutaminyl-tRNA(gln) + 30 L-glutamyl-tRNA(glu) + 6 L-histidyl-tRNA(his) + 41 L-leucyl-tRNA(leu) + 22 L-lysyl-tRNA(lys) + 4 L-methionyl-tRNA(met) + 8 L-phenylalanyl-tRNA(phe) + 10 L-prolyl-tRNA(pro) + 16 L-seryl-tRNA(ser) + 12 L-threonyl-tRNA(thr) + 5 L-tryptophanyl-tRNA(trp) + 7 L-tyrosyl-tRNA(tyr) + 15 L-valyl-tRNA(val) -> 801 ADP + apoA1 + 1061 H+ + 801 Pi + 23 tRNA(ala) + 17 tRNA(arg) + 5 tRNA(asn) + 16 tRNA(asp) + 19 tRNA(gln) + 30 tRNA(glu) + 11 tRNA(gly) + 6 tRNA(his) + 41 tRNA(leu) + 22 tRNA(lys) + 4 tRNA(met) + 8 tRNA(phe) + 10 tRNA(pro) + 16 tRNA(ser) + 12 tRNA(thr) + 5 tRNA(trp) + 7 tRNA(tyr) + 15 tRNA(val) | cytosol | 3.4.24.19 | BMP1 | -
MAR05167 | 315 ATP + 5 glycyl-tRNA(gly) + 316 H2O + 8 L-alanyl-tRNA(ala) + 3 L-asparaginyl-tRNA(asn) + 7 L-aspartyl-tRNA(asp) + 5 L-cysteinyl-tRNA(cys) + 5 L-glutaminyl-tRNA(gln) + 10 L-glutamyl-tRNA(glu) + L-histidyl-tRNA(his) + 4 L-isoleucyl-tRNA(ile) + 6 L-leucyl-tRNA(leu) + 12 L-lysyl-tRNA(lys) + 3 L-methionyl-tRNA(met) + 9 L-phenylalanyl-tRNA(phe) + 3 L-prolyl-tRNA(pro) + 7 L-seryl-tRNA(ser) + 4 L-threonyl-tRNA(thr) + L-tryptophanyl-tRNA(trp) + L-tyrosyl-tRNA(tyr) + 11 L-valyl-tRNA(val) -> 315 ADP + 415 H+ + 315 Pi + thioredoxin + 8 tRNA(ala) + 3 tRNA(asn) + 7 tRNA(asp) + 5 tRNA(cys) + 5 tRNA(gln) + 10 tRNA(glu) + 5 tRNA(gly) + tRNA(his) + 4 tRNA(ile) + 6 tRNA(leu) + 12 tRNA(lys) + 3 tRNA(met) + 9 tRNA(phe) + 3 tRNA(pro) + 7 tRNA(ser) + 4 tRNA(thr) + tRNA(trp) + tRNA(tyr) + 11 tRNA(val) | cytosol | - | - | 14702039, 15164053, 16097034, 1874447, 1998498, 2176490, 2785919, 3170595
MAR05168 | 498 ATP + 10 glycyl-tRNA(gly) + 499 H2O + 11 L-alanyl-tRNA(ala) + 9 L-arginyl-tRNA(arg) + 4 L-asparaginyl-tRNA(asn) + 12 L-aspartyl-tRNA(asp) + 3 L-cysteinyl-tRNA(cys) + 10 L-glutaminyl-tRNA(gln) + 6 L-glutamyl-tRNA(glu) + 3 L-histidyl-tRNA(his) + 9 L-isoleucyl-tRNA(ile) + 15 L-leucyl-tRNA(leu) + 11 L-lysyl-tRNA(lys) + 4 L-methionyl-tRNA(met) + 6 L-phenylalanyl-tRNA(phe) + 12 L-prolyl-tRNA(pro) + 8 L-seryl-tRNA(ser) + 12 L-threonyl-tRNA(thr) + 2 L-tryptophanyl-tRNA(trp) + 2 L-tyrosyl-tRNA(tyr) + 17 L-valyl-tRNA(val) -> 498 ADP + 666 H+ + mitothioredoxin + 498 Pi + 11 tRNA(ala) + 9 tRNA(arg) + 4 tRNA(asn) + 12 tRNA(asp) + 3 tRNA(cys) + 10 tRNA(gln) + 6 tRNA(glu) + 10 tRNA(gly) + 3 tRNA(his) + 9 tRNA(ile) + 15 tRNA(leu) + 11 tRNA(lys) + 4 tRNA(met) + 6 tRNA(phe) + 12 tRNA(pro) + 8 tRNA(ser) + 12 tRNA(thr) + 2 tRNA(trp) + 2 tRNA(tyr) + 17 tRNA(val) | cytosol | - | - | 10591208, 12032145, 12080052, 15461802, 15489334, 16195549
MAR05169 | 855 ATP + 21 glycyl-tRNA(gly) + 856 H2O + 21 L-alanyl-tRNA(ala) + 20 L-arginyl-tRNA(arg) + 11 L-asparaginyl-tRNA(asn) + 10 L-aspartyl-tRNA(asp) + 5 L-cysteinyl-tRNA(cys) + 17 L-glutaminyl-tRNA(gln) + 22 L-glutamyl-tRNA(glu) + 6 L-histidyl-tRNA(his) + 10 L-isoleucyl-tRNA(ile) + 31 L-leucyl-tRNA(leu) + 19 L-lysyl-tRNA(lys) + 12 L-methionyl-tRNA(met) + 6 L-phenylalanyl-tRNA(phe) + 12 L-prolyl-tRNA(pro) + 20 L-seryl-tRNA(ser) + 12 L-threonyl-tRNA(thr) + 5 L-tryptophanyl-tRNA(trp) + 4 L-tyrosyl-tRNA(tyr) + 21 L-valyl-tRNA(val) -> 855 ADP + 1147 H+ + 855 Pi + STAR + 21 tRNA(ala) + 20 tRNA(arg) + 11 tRNA(asn) + 10 tRNA(asp) + 5 tRNA(cys) + 17 tRNA(gln) + 22 tRNA(glu) + 21 tRNA(gly) + 6 tRNA(his) + 10 tRNA(ile) + 31 tRNA(leu) + 19 tRNA(lys) + 12 tRNA(met) + 6 tRNA(phe) + 12 tRNA(pro) + 20 tRNA(ser) + 12 tRNA(thr) + 5 tRNA(trp) + 4 tRNA(tyr) + 21 tRNA(val) | cytosol | - | - | -
MAR05170 | 579 ATP + 13 glycyl-tRNA(gly) + 580 H2O + 10 L-alanyl-tRNA(ala) + 4 L-arginyl-tRNA(arg) + 3 L-asparaginyl-tRNA(asn) + 9 L-aspartyl-tRNA(asp) + 8 L-cysteinyl-tRNA(cys) + 4 L-glutaminyl-tRNA(gln) + 11 L-glutamyl-tRNA(glu) + 3 L-histidyl-tRNA(his) + 12 L-isoleucyl-tRNA(ile) + 28 L-leucyl-tRNA(leu) + 11 L-lysyl-tRNA(lys) + 4 L-methionyl-tRNA(met) + 5 L-phenylalanyl-tRNA(phe) + 19 L-prolyl-tRNA(pro) + 20 L-seryl-tRNA(ser) + 10 L-threonyl-tRNA(thr) + 3 L-tryptophanyl-tRNA(trp) + 4 L-tyrosyl-tRNA(tyr) + 12 L-valyl-tRNA(val) -> 579 ADP + GM2A + 767 H+ + 579 Pi + 10 tRNA(ala) + 4 tRNA(arg) + 3 tRNA(asn) + 9 tRNA(asp) + 8 tRNA(cys) + 4 tRNA(gln) + 11 tRNA(glu) + 13 tRNA(gly) + 3 tRNA(his) + 12 tRNA(ile) + 28 tRNA(leu) + 11 tRNA(lys) + 4 tRNA(met) + 5 tRNA(phe) + 19 tRNA(pro) + 20 tRNA(ser) + 10 tRNA(thr) + 3 tRNA(trp) + 4 tRNA(tyr) + 12 tRNA(val) | cytosol | - | - | -
MAR05171 | 975 ATP + 28 glycyl-tRNA(gly) + 976 H2O + 38 L-alanyl-tRNA(ala) + 23 L-arginyl-tRNA(arg) + 5 L-asparaginyl-tRNA(asn) + 14 L-aspartyl-tRNA(asp) + 6 L-cysteinyl-tRNA(cys) + 7 L-glutaminyl-tRNA(gln) + 15 L-glutamyl-tRNA(glu) + 10 L-histidyl-tRNA(his) + 6 L-isoleucyl-tRNA(ile) + 37 L-leucyl-tRNA(leu) + 14 L-lysyl-tRNA(lys) + 14 L-methionyl-tRNA(met) + 10 L-phenylalanyl-tRNA(phe) + 26 L-prolyl-tRNA(pro) + 25 L-seryl-tRNA(ser) + 10 L-threonyl-tRNA(thr) + 3 L-tryptophanyl-tRNA(trp) + 14 L-tyrosyl-tRNA(tyr) + 20 L-valyl-tRNA(val) -> 975 ADP + apocytochrome-C + 1308 H+ + 975 Pi + 38 tRNA(ala) + 23 tRNA(arg) + 5 tRNA(asn) + 14 tRNA(asp) + 6 tRNA(cys) + 7 tRNA(gln) + 15 tRNA(glu) + 28 tRNA(gly) + 10 tRNA(his) + 6 tRNA(ile) + 37 tRNA(leu) + 14 tRNA(lys) + 14 tRNA(met) + 10 tRNA(phe) + 26 tRNA(pro) + 25 tRNA(ser) + 10 tRNA(thr) + 3 tRNA(trp) + 14 tRNA(tyr) + 20 tRNA(val) | cytosol | - | - | -
MAR05172 | 1050 ATP + 18 glycyl-tRNA(gly) + 1051 H2O + 22 L-alanyl-tRNA(ala) + 12 L-arginyl-tRNA(arg) + 12 L-asparaginyl-tRNA(asn) + 26 L-aspartyl-tRNA(asp) + 6 L-cysteinyl-tRNA(cys) + 14 L-glutaminyl-tRNA(gln) + 15 L-glutamyl-tRNA(glu) + 9 L-histidyl-tRNA(his) + 12 L-isoleucyl-tRNA(ile) + 39 L-leucyl-tRNA(leu) + 18 L-lysyl-tRNA(lys) + 8 L-methionyl-tRNA(met) + 20 L-phenylalanyl-tRNA(phe) + 15 L-prolyl-tRNA(pro) + 31 L-seryl-tRNA(ser) + 25 L-threonyl-tRNA(thr) + 7 L-tryptophanyl-tRNA(trp) + 13 L-tyrosyl-tRNA(tyr) + 28 L-valyl-tRNA(val) -> 1050 ADP + glycogenin + 1389 H+ + 1050 Pi + 22 tRNA(ala) + 12 tRNA(arg) + 12 tRNA(asn) + 26 tRNA(asp) + 6 tRNA(cys) + 14 tRNA(gln) + 15 tRNA(glu) + 18 tRNA(gly) + 9 tRNA(his) + 12 tRNA(ile) + 39 tRNA(leu) + 18 tRNA(lys) + 8 tRNA(met) + 20 tRNA(phe) + 15 tRNA(pro) + 31 tRNA(ser) + 25 tRNA(thr) + 7 tRNA(trp) + 13 tRNA(tyr) + 28 tRNA(val) | cytosol | - | - | 10395894, 10721716, 15489334, 8602861, 8661012
MAR05174 | 1425 ATP + 32 glycyl-tRNA(gly) + 1426 H2O + 34 L-alanyl-tRNA(ala) + 22 L-arginyl-tRNA(arg) + 20 L-asparaginyl-tRNA(asn) + 22 L-aspartyl-tRNA(asp) + 10 L-cysteinyl-tRNA(cys) + 13 L-glutaminyl-tRNA(gln) + 31 L-glutamyl-tRNA(glu) + 16 L-histidyl-tRNA(his) + 25 L-isoleucyl-tRNA(ile) + 38 L-leucyl-tRNA(leu) + 35 L-lysyl-tRNA(lys) + 7 L-methionyl-tRNA(met) + 21 L-phenylalanyl-tRNA(phe) + 20 L-prolyl-tRNA(pro) + 43 L-seryl-tRNA(ser) + 25 L-threonyl-tRNA(thr) + 9 L-tryptophanyl-tRNA(trp) + 17 L-tyrosyl-tRNA(tyr) + 35 L-valyl-tRNA(val) -> 1425 ADP + 1904 H+ + LPL + 1425 Pi + 34 tRNA(ala) + 22 tRNA(arg) + 20 tRNA(asn) + 22 tRNA(asp) + 10 tRNA(cys) + 13 tRNA(gln) + 31 tRNA(glu) + 32 tRNA(gly) + 16 tRNA(his) + 25 tRNA(ile) + 38 tRNA(leu) + 35 tRNA(lys) + 7 tRNA(met) + 21 tRNA(phe) + 20 tRNA(pro) + 43 tRNA(ser) + 25 tRNA(thr) + 9 tRNA(trp) + 17 tRNA(tyr) + 35 tRNA(val) | cytosol | - | - | -
MAR13078: PROTEIN_BS | 0.6 alanine + 0.377 arginine + 0.2881 asparagine + 0.359 aspartate + 0.145 cysteine + 0.386 glutamate + 0.322 glutamine + 0.538 glycine + 0.143 histidine + 0.324 isoleucine + 0.564 leucine + 0.57 lysine + 0.138 methionine + 0.219 phenylalanine + 0.313 proline + 0.43 serine + 0.386 threonine + 0.044 tryptophan + 0.182 tyrosine + 0.416 valine -> [protein] | cytosol | - | - | -